Tyrosine metabolism in Gardnerella vaginalis
Subsystem of 2702.481 (emmamglass/bacterialvaginosis_interactions), a genome-scale metabolic model of Gardnerella vaginalis. It holds 5 reactions and 5 genes.
The model file names no subsystems; reactions are grouped by the subsystem or pathway that their identifiers have in BiGG, VMH, KEGG or MetaCyc, so a group may be only a fragment of its pathway.
The model names genes by KEGG entries, such as aad:TC41_0457. These are probably homologs, not this organism's own genes.

1. 5-Oxopent-3-ene-1,2,5-tricarboxylate carboxy-lyase, EC 4.1.1.68
   5-Carboxy-2-oxohept-3-enedioate + H+ -> 2-Hydroxyhepta-2,4-dienedioate + CO2  (cytosol)
   Genes: aad:TC41_0457

2. rxn02885, EC 5.3.2.M1, 5.3.3.-
   2-Oxohept-3-enedioate <-> 2-Hydroxyhepta-2,4-dienedioate  (cytosol)
   Genes: aad:TC41_0457

3. 3,4-Dihydroxyphenylglycolaldehyde Reductase, EC 1.1.1.1
   3,4-Dihydroxymandelaldehyde + NADH + H+ <-> 3,4-Dihydroxyphenylethyleneglycol + NAD  (cytosol)
   Genes: gvh:HMPREF9231_0240 or gvg:HMPREF0421_20841

4. 3,4-Dihydroxy-L-Phenylalanine:Oxygen 4,5-Oxidoreductase (Recyclizing), EC 1.13.11.-, 1.13.11.29
   L-Dopa + O2 -> 4-(L-Alanin-3-yl)-2-hydroxy-cis,cis-muconate 6-semialdehyde + H+  (cytosol)
   Genes: mtv:RVBD_0781

5. 3-(4-Hydroxyphenyl)pyruvate keto-enol-isomerase, EC 5.3.2.1
   p-hydroxyphenylpyruvate -> 4-Hydroxy-enol-phenylpyruvate  (cytosol)
   Genes: sye:Syncc9902_1470